Cardiolipin Biosynthesis CL(22:5(4Z,7Z,10Z,13Z,16Z)/18:1(9Z)/20:2(11Z,14Z)/18:1(9Z)) (SMP0241334)

Organism: Homo sapiens
Category: Metabolite Pathway / Metabolic

Description:
Cardiolipin (CL) is an important component of the inner mitochondrial membrane where it constitutes about 20% of the total lipid composition. It is essential for the optimal function of numerous enzymes that are involved in mitochondrial energy metabolism (Wikipedia). Cardiolipin biosynthesis occurs mainly in the mitochondria, but there also exists an alternative synthesis route for CDP-diacylglycerol that takes place in the endoplasmic reticulum. This second route may supplement this pathway. All membrane-localized enzymes are coloured dark green in the image. First, dihydroxyacetone phosphate (or glycerone phosphate) from glycolysis is used by the cytosolic enzyme glycerol-3-phosphate dehydrogenase [NAD(+)] to synthesize sn-glycerol 3-phosphate. Second, the mitochondrial outer membrane enzyme glycerol-3-phosphate acyltransferase esterifies an acyl-group to the sn-1 position of sn-glycerol 3-phosphate to form 1-acyl-sn-glycerol 3-phosphate (lysophosphatidic acid or LPA). Third, the enzyme 1-acyl-sn-glycerol-3-phosphate acyltransferase converts LPA into phosphatidic acid (PA or 1,2-diacyl-sn-glycerol 3-phosphate) by esterifying an acyl-group to the sn-2 position of the glycerol backbone. PA is then transferred to the inner mitochondrial membrane to continue cardiolipin synthesis. Fourth, magnesium-dependent phosphatidate cytidylyltransferase catalyzes the conversion of PA into CDP-diacylglycerol. Fifth, CDP-diacylglycerol--glycerol-3-phosphate 3-phosphatidyltransferase synthesizes phosphatidylglycerophosphate (PGP). Sixth, phosphatidylglycerophosphatase and protein-tyrosine phosphatase dephosphorylates PGP to form phosphatidylglycerol (PG). Last, cardiolipin synthase catalyzes the synthesis of cardiolipin by transferring a phosphatidyl group from a second CDP-diacylglycerol to PG. It requires a divalent metal cation cofactor.

Reactions among these elements:
1. Dihydroxyacetone phosphate + NADH => Glycerol 3-phosphate + NAD; catalysed by Glycerol-3-phosphate dehydrogenase [NAD(+)], cytoplasmic (GPD1)
2. Osbondoyl-CoA + Glycerol 3-phosphate => Coenzyme A + LysoPA(22:5(4Z,7Z,10Z,13Z,16Z)/0:0); catalysed by Glycerol-3-phosphate acyltransferase (GPAM)
3. LysoPA(22:5(4Z,7Z,10Z,13Z,16Z)/0:0) + Oleoyl-CoA => PA(22:5(4Z,7Z,10Z,13Z,16Z)/18:1(9Z)) + Coenzyme A; catalysed by 1-Acyl-sn-glycerol-3-phosphate acyltransferase epsilon (AGPAT5)
4. Cytidine triphosphate + PA(22:5(4Z,7Z,10Z,13Z,16Z)/18:1(9Z)) => Pyrophosphate + CDP-DG(22:5(4Z,7Z,10Z,13Z,16Z)/18:1(9Z)); catalysed by Phosphatidate cytidylyltransferase 2 (CDS2)
5. CDP-DG(22:5(4Z,7Z,10Z,13Z,16Z)/18:1(9Z)) + Glycerol 3-phosphate => PGP(22:5(4Z,7Z,10Z,13Z,16Z)/18:1(9Z)) + Cytidine monophosphate; catalysed by CDP-diacylglycerol--glycerol-3-phosphate 3-phosphatidyltransferase, mitochondrial (PGS1)

Proteins:
Glycerol-3-phosphate dehydrogenase [NAD(+)], cytoplasmic (GPD1, P21695); 1-Acyl-sn-glycerol-3-phosphate acyltransferase epsilon (AGPAT5, Q9NUQ2); Phosphatidate cytidylyltransferase 2 (CDS2, O95674); CDP-diacylglycerol--glycerol-3-phosphate 3-phosphatidyltransferase, mitochondrial (PGS1, Q32NB8); Phosphatidylglycerophosphatase and protein-tyrosine phosphatase 1 (PTPMT1, Q8WUK0); Cardiolipin synthase (CRLS1, Q9UJA2); Glycerol-3-phosphate acyltransferase

Genes in the diagram:
GPAM

Metabolites:
CDP-DG(22:5(4Z,7Z,10Z,13Z,16Z)/18:1(9Z)); Coenzyme A; Cytidine monophosphate; Cytidine triphosphate; Dihydroxyacetone phosphate; Glycerol 3-phosphate; Hydrogen Ion; LysoPA(22:5(4Z,7Z,10Z,13Z,16Z)/0:0); NAD; NADH; Oleoyl-CoA; Osbondoyl-CoA; PA(22:5(4Z,7Z,10Z,13Z,16Z)/18:1(9Z)); PG(16:0/16:0); PGP(22:5(4Z,7Z,10Z,13Z,16Z)/18:1(9Z)); Phosphate; Pyrophosphate; Water

References:
PMID 16678169, PMID 21173190, PMID 22409430, PMID 18238778, PMID 16460752, PMID 24549054, PMID 7772607, PMID 14702039, PMID 17974005